ML_bin_5_pep (JianfengLiu1/Biohydrogen_GEMs_iMeta): Fructose and mannose metabolism
Organism: an organism or community that the file does not name
7 reactions and 6 genes.
The model file names no subsystems; reactions are grouped by the subsystem or pathway that their identifiers have in BiGG, VMH, KEGG or MetaCyc, so a group may be only a fragment of its pathway.

1. A6PAG
   ATP + D-Galactose → ADP + D-Galactose 6-phosphate + H+  (cytosol)

2. CD6P
   CTP + D-Fructose 6-phosphate → CDP + D-Fructose 1,6-bisphosphate + H+  (cytosol)
   Genes: ML_bin_5_GM001450

3. D Fructose 1 phosphate D glyceraldehyde 3 phosphate lyase (FBA2), EC 4.1.2.13
   D-Fructose 1-phosphate ⇌ Dihydroxyacetone phosphate + D-Glyceraldehyde  (cytosol)
   Genes: ML_bin_5_GM001574

4. ID6P
   D-Fructose 6-phosphate + ITP → D-Fructose 1,6-bisphosphate + H+ + IDP  (cytosol)
   Genes: ML_bin_5_GM001450

5. Mannose 1 phosphate guanylyltransferase (MAN1PT), EC 2.7.7.13
   GTP + H+ + D-Mannose 1-phosphate → GDP-D-mannose + Diphosphate  (cytosol)
   Genes: ML_bin_5_GM001443

6. D sorbitol dehydrogenase  D fructose producing (SBTD_D2), EC 1.1.1.14, 1.1.1.15
   NAD+ + D-Sorbitol → D-Fructose + H+ + NADH  (cytosol)
   Genes: ML_bin_5_GM000370 or ML_bin_5_GM000678 or ML_bin_5_GM001025

7. UTP:D-fructose-6-phosphate 1-phosphotransferase EC:2.7.1.11 (r0191)
   D-Fructose 6-phosphate + UTP → D-Fructose 1,6-bisphosphate + H+ + UDP  (cytosol)
   Genes: ML_bin_5_GM001450

Genes: ML_bin_5_GM001450, ML_bin_5_GM001574, ML_bin_5_GM001443, ML_bin_5_GM000370, ML_bin_5_GM000678, ML_bin_5_GM001025